Lipopolysaccharide biosynthesis in an organism or community that the file does not name
Subsystem of panAcinetobacter_johnsonii (opencobra/cobratoolbox), a genome-scale metabolic model of an organism or community that the file does not name. It holds 30 reactions and 15 genes.

reaction | equation | compartment | EC | gene rule | PMID
3-deoxy-D-manno-octulosonic-acid 8-phosphate synthease, reversible | D-Arabinose 5-phosphate + H2O + Phosphoenolpyruvate ⇌ 3-Deoxy-D-manno-octulosonate 8-phosphate + phosphate | cytosol | - | g.2448.peg.1663 | -
3-deoxy-manno-octulosonate-8-phosphatase | H2O + 3-Deoxy-D-manno-octulosonate 8-phosphate → 3-Deoxy-D-manno-2-octulosonate + phosphate | cytosol | 3.1.3.45 | g.2448.peg.978 | -
3-deoxy-manno-octulosonate cytidylyltransferase | CTP + 3-Deoxy-D-manno-2-octulosonate → CMP-3-deoxy-D-manno-octulosonate + Diphosphate | cytosol | 2.7.7.38 | g.2448.peg.1732 or (g.2448.peg.1526 or g.2448.peg.2403) | -
3-deoxy-D-manno-octulosonic acid transferase | CMP-3-deoxy-D-manno-octulosonate + KDO-lipid IV(A) ⇌ CMP + H+ + KDO(2)-lipid IV(A) | cytosol | - | g.2448.peg.1789 | -
Endotoxin Synthesis (lauroyl transferase) | Dodecanoyl-ACP (n-C12:0ACP) + KDO(2)-lipid IV(A) → acyl carrier protein + KDO(2)-lipid IV(A) with laurate | cytosol | 2.3.1.241 | g.2448.peg.2839 or g.2448.peg.2945 or g.2448.peg.1490 or g.2448.peg.2395 | -
Endotoxin Synthesis (myristoyl transferase) | KDO(2)-lipid IV(A) with laurate + Myristoyl-ACP (n-C14:0ACP) → acyl carrier protein + KDO(2)-lipid (A) | cytosol | 2.3.1.243 | unknown gene | -
heptosyltransferase I (LPS core synthesis) | ADP-L-glycero-D-manno-heptose + KDO(2)-lipid (A) → ADP + H+ + heptosyl-kdo2-lipidA | cytosol | 2.4 | unknown gene | -
heptosyltransferase II (LPS core synthesis) | ADP-L-glycero-D-manno-heptose + heptosyl-kdo2-lipidA → ADP + H+ + heptosyl-heptosyl-kdo2-lipidA | cytosol | 2 | unknown gene | -
LPS heptose kinase I (LPS core synthesis) | ATP + heptosyl-heptosyl-kdo2-lipidA → ADP + H+ + phospho-heptosyl-heptosyl-kdo2-lipidA | cytosol | - | unknown gene | -
heptosyltransferase III (LPS core synthesis) | ADP-L-glycero-D-manno-heptose + phospho-heptosyl-heptosyl-kdo2-lipidA → ADP + H+ + heptosyl-phospho-heptosyl-heptosyl-kdo2-lipidA | cytosol | - | unknown gene | -
LPS heptose kinase II (LPS core synthesis) | ATP + heptosyl-phospho-heptosyl-heptosyl-kdo2-lipidA → ADP + H+ + phospho-heptosyl-phospho-heptosyl-heptosyl-kdo2-lipidA | cytosol | - | unknown gene | -
3-deoxy-D-manno-octulosonic acid transferase III (LPS core biosynthesis) | CMP-3-deoxy-D-manno-octulosonate + phospho-heptosyl-phospho-heptosyl-heptosyl-kdo2-lipidA → CMP + H+ + kdo-phospho-heptosyl-phospho-heptosyl-heptosyl-kdo2-lipidA | cytosol | - | unknown gene | -
rhamnosyltransferase I (LPS core biosynthesis) | dTDP-L-rhamnose + kdo-phospho-heptosyl-phospho-heptosyl-heptosyl-kdo2-lipidA → dTDP + H+ + inner core oligosaccharide lipid A (E coli) | cytosol | - | unknown gene | -
glucosyltransferase I (LPS core synthesis) | inner core oligosaccharide lipid A (E coli) + UDPglucose → glucosyl-inner core oligosaccharide lipid A + H+ + UDP | cytosol | - | unknown gene | -
galactosyltransferase I (LPS core synthesis) | glucosyl-inner core oligosaccharide lipid A + UDPglucose → galactosyl-glucosyl-inner core oligosaccharide lipid A + H+ + UDP | cytosol | - | unknown gene | -
glucosyltransferase II (LPS core synthesis) | galactosyl-glucosyl-inner core oligosaccharide lipid A + UDPglucose → glucosyl-galactosyl-glucosyl-inner core oligosaccharide lipid A + H+ + UDP | cytosol | - | unknown gene | -
glucosyltransferase III (LPS core synthesis) | glucosyl-galactosyl-glucosyl-inner core oligosaccharide lipid A + UDPglucose → glucosyl-glucosyl-galactosyl-glucosyl-inner core oligosaccharide lipid A + H+ + UDP | cytosol | - | unknown gene | -
heptosyltransferase IV (LPS core synthesis) | ADP-L-glycero-D-manno-heptose + glucosyl-glucosyl-galactosyl-glucosyl-inner core oligosaccharide lipid A → ADP + core oligosaccharide lipid A + H+ | cytosol | 2.4.1.56 | unknown gene | -
3-deoxy-D-manno-octulosonic acid transferase | CMP-3-deoxy-D-manno-octulosonate + 2,3,23-Tetrakis(beta-hydroxymyristoyl)-D-glucosaminyl-1,6-beta-D-glucosamine 1,4-bisphosphate → CMP + H+ + KDO-lipid IV(A) | cytosol | 2.4.99.12 | g.2448.peg.1789 | -
sedoheptulose 7-phosphate isomerase (reversible) | Sedoheptulose 7-phosphate ⇌ D-Glycero-D-manno-heptose 7-phosphate | cytosol | - | unknown gene | -
D-glycero-D-manno-heptose 7-phosphate kinase | ATP + D-Glycero-D-manno-heptose 7-phosphate → ADP + D-Glycero-D-manno-heptose 1,7-bisphosphate + H+ | cytosol | - | unknown gene | -
D-glycero-D-manno-heptose 1,7-bisphosphate phosphatase | D-Glycero-D-manno-heptose 1,7-bisphosphate + H2O → D-Glycero-D-manno-heptose 1-phosphate + phosphate | cytosol | - | unknown gene | -
D-glycero-D-manno-hepose 1-phosphate adenyltransferase | ATP + D-Glycero-D-manno-heptose 1-phosphate + H+ → ADP-D-glycero-D-manno-heptose + Diphosphate | cytosol | 2.7.7.70 | unknown gene | -
ADP-D-glycero-D-manno-heptose epimerase | ADP-D-glycero-D-manno-heptose → ADP-L-glycero-D-manno-heptose | cytosol | 5.1.3.20 | unknown gene | -
dTDP-4-dehydrorhamnose reductase, reversible | dTDP-4-dehydro-6-deoxy-L-mannose(2-) + H+ + NADPH ⇌ dTDP-L-rhamnose + NADP+ | cytosol | - | unknown gene | -
UDP-3-O-acetylglucosamine deacetylase | H2O + UDP-3-O-(3-hydroxytetradecanoyl)-N-acetylglucosamine → Acetate + UDP-3-O-(3-hydroxytetradecanoyl)-D-glucosamine | cytosol | 3.5.1.108 | g.2448.peg.1128 | -
UDP-3-O-(3-hydroxymyristoyl)glucosamine acyltransferase | (R)-3-Hydroxytetradecanoyl-[acyl-carrier protein] + UDP-3-O-(3-hydroxytetradecanoyl)-D-glucosamine → acyl carrier protein + H+ + UDP-2,3-bis(3-hydroxytetradecanoyl)glucosamine | cytosol | 2.3.1.191 | g.2448.peg.1956 | -
Lipid A disaccaride synthase | 2,3-Bis(3-hydroxytetradecanoyl)-beta-D-glucosaminyl 1-phosphate + UDP-2,3-bis(3-hydroxytetradecanoyl)glucosamine → H+ + Lipid A Disaccharide + UDP | cytosol | 2.4.1.182 | g.2448.peg.2227 | -
Tetraacyldisaccharide 4kinase | ATP + Lipid A Disaccharide → ADP + H+ + 2,3,23-Tetrakis(beta-hydroxymyristoyl)-D-glucosaminyl-1,6-beta-D-glucosamine 1,4-bisphosphate | cytosol | 2.7.1.130 | g.2448.peg.1024 | -
UDP-sugar hydrolase | H2O + UDP-2,3-bis(3-hydroxytetradecanoyl)glucosamine → 2 H+ + 2,3-Bis(3-hydroxytetradecanoyl)-beta-D-glucosaminyl 1-phosphate + UMP | cytosol | 3.6.1.54 | g.2448.peg.1022 | -